Murein Recycling in Escherichia coli str. K-12 substr. MG1655
Subsystem of iML1515_duplicated-2 (brsynth/PINN-v2), a genome-scale metabolic model of Escherichia coli str. K-12 substr. MG1655. It holds 39 reactions and 40 genes.
The model file names no subsystems; reactions are grouped by the subsystem or pathway that their identifiers have in BiGG, VMH, KEGG or MetaCyc, so a group may be only a fragment of its pathway.

1. D-alanine-D-alanine dipeptidase, EC 3.4.13.22
   D-Alanyl-D-alanine + H2O -> 2 D-Alanine  (cytosol)
   Genes: ddpX [b1488]

2. Murein D,D-endopeptidase (murein5px4p) (periplasm)
   H2O + Two disacharide linked murein units, pentapeptide crosslinked tetrapeptide (A2pm->D-ala) (middle of chain) -> Two linked disacharide pentapeptide and tetrapeptide murein units (uncrosslinked, middle of chain)  (periplasm)
   Genes: dacB [b3182] or mepA [b2328] or pbpG [b2134] or mepS [b2175] or ampH [b0376] or mepH [b1655] or mepM [b1856]

3. Murein D,D-endopeptidase (murein4px4px4p) (periplasm)
   H2O + Three disacharide linked murein units (tetrapeptide crosslinked tetrapeptide (A2pm->D-ala) & tetrapeptide corsslinked tetrapeptide (A2pm->D-ala)) (middle of chain) -> Three disacharide linked murein units (tetrapeptide crosslinked tetrapeptide (A2pm->D-ala), one uncrosslinked tetrapaptide) (middle of chain)  (periplasm)
   Genes: dacB [b3182] or mepA [b2328] or pbpG [b2134] or ampH [b0376] or mepS [b2175] or mepH [b1655] or mepM [b1856]

4. Murein lytic transglycosylase (murein4px4p4p) (periplasm)
   Three disacharide linked murein units (tetrapeptide crosslinked tetrapeptide (A2pm->D-ala), one uncrosslinked tetrapaptide) (middle of chain) -> N-Acetyl-D-glucosamine(anhydrous)N-Acetylmuramyl-tetrapeptide + Two disacharide linked murein units, tetrapeptide corsslinked tetrapeptide (A2pm->D-ala) (middle of chain)  (periplasm)
   Genes: slt [b4392] or mltA [b2813] or mltB [b2701] or emtA [b1193] or mltC [b2963] or mltF [b2558] or mltD [b0211] or mltG [b1097]

5. GlcNAc-anhMurNAc tetrapeptide transport in via proton symport (periplasm)
   N-Acetyl-D-glucosamine(anhydrous)N-Acetylmuramyl-tetrapeptide [periplasm] + H+ [periplasm] -> N-Acetyl-D-glucosamine(anhydrous)N-Acetylmuramyl-tetrapeptide [cytosol] + H+ [cytosol]
   Genes: ampG [b0433]

6. N-Acetyl-D-glucosamine(anhydrous)N-Acetylmuramyl-tetrapeptide amidase
   N-Acetyl-D-glucosamine(anhydrous)N-Acetylmuramyl-tetrapeptide + H2O -> L-alanine-D-glutamate-meso-2,6-diaminoheptanedioate-D-alanine + N-Acetyl-D-glucosamine(anhydrous)N-Acetylmuramic acid  (cytosol)
   Genes: ampD [b0110]

7. Tetrapeptide L,D-carboxypeptidase
   L-alanine-D-glutamate-meso-2,6-diaminoheptanedioate-D-alanine + H2O -> L-alanine-D-glutamate-meso-2,6-diaminoheptanedioate + D-Alanine  (cytosol)
   Genes: ldcA [b1192]

8. L-alanyl-gamma-D-glutamyl-meso-diaminopimelate hydrolase
   L-alanine-D-glutamate-meso-2,6-diaminoheptanedioate + H2O -> Meso-2,6-Diaminoheptanedioate + L-alanine-D-glutamate  (cytosol)
   Genes: mpaA [b1326]

9. L-alanyl-gamma-glutamate epimerase, EC 5.1.1.20
   L-alanine-D-glutamate -> L-alanine-L-glutamate  (cytosol)
   Genes: ycjG [b1325]

10. L-alanyl-gamma-L-glutamate peptidase, EC 3.4.13.18
   L-alanine-L-glutamate + H2O -> L-Alanine + L-Glutamate  (cytosol)
   Genes: pepD [b0237]

11. L-alanyl-gamma-glutamate epimerase, EC 5.1.1.20
   L-alanine-L-glutamate -> L-alanine-D-glutamate  (cytosol)

12. UDP-N-acetylmuramate:L-alanyl-gamma-D-glutamyl-meso-diaminopimelate ligase
   L-alanine-D-glutamate-meso-2,6-diaminoheptanedioate + ATP + UDP-N-acetylmuramate -> ADP + H+ + Phosphate + UDP-N-acetylmuramoyl-L-alanyl-D-gamma-glutamyl-meso-2,6-diaminopimelate  (cytosol)
   Genes: mpl [b4233]

13. UDP-N-acetylmuramate:L-alanyl-gamma-D-glutamyl-meso-diaminopimelate-D-alanine ligase
   L-alanine-D-glutamate-meso-2,6-diaminoheptanedioate-D-alanine + ATP + UDP-N-acetylmuramate -> ADP + H+ + Phosphate + UDP-N-acetylmuramoyl-L-alanyl-D-gamma-glutamyl-meso-2,6-diaminopimelate-D-alanine  (cytosol)
   Genes: mpl [b4233]

14. UDP-N-acetylmuramoyl-L-alanyl-D-gamma-glutamyl-meso-2,6-diaminopimelate-D-alanine L,D-carboxypeptidase
   H2O + UDP-N-acetylmuramoyl-L-alanyl-D-gamma-glutamyl-meso-2,6-diaminopimelate-D-alanine -> D-Alanine + UDP-N-acetylmuramoyl-L-alanyl-D-gamma-glutamyl-meso-2,6-diaminopimelate  (cytosol)
   Genes: ldcA [b1192]

15. N-Acetyl-D-glucosamine(anhydrous)N-Acetylmuramyl beta -1,4-N-acetylglucosaminidase
   N-Acetyl-D-glucosamine(anhydrous)N-Acetylmuramic acid + H2O -> N-Acetyl-D-glucosamine + 1,6-anhydrous-N-Acetylmuramate  (cytosol)
   Genes: nagZ [b1107]

16. N-acetylglucosamine kinase, EC 2.7.1.59
   N-Acetyl-D-glucosamine + ATP -> N-Acetyl-D-glucosamine 6-phosphate + ADP + H+  (cytosol)
   Genes: nagK [b1119]

17. 1,6-anhydrous-N-Acetylmuramate kinase
   1,6-anhydrous-N-Acetylmuramate + ATP + H2O -> N-acetylmuramate 6-phosphate + ADP + H+  (cytosol)
   Genes: anmK [b1640]

18. N-Acetyl-D-glucosamine(anhydrous)N-Acetylmuramyl-tetrapeptide L,D-carboxypeptidase
   N-Acetyl-D-glucosamine(anhydrous)N-Acetylmuramyl-tetrapeptide + H2O -> D-Alanine + N-Acetyl-D-glucosamine(anhydrous)N-Acetylmuramyl-tripeptide  (cytosol)
   Genes: ldcA [b1192]

19. N-Acetyl-D-glucosamine(anhydrous)N-Acetylmuramyl-tripeptide amidase
   N-Acetyl-D-glucosamine(anhydrous)N-Acetylmuramyl-tripeptide + H2O -> L-alanine-D-glutamate-meso-2,6-diaminoheptanedioate + N-Acetyl-D-glucosamine(anhydrous)N-Acetylmuramic acid  (cytosol)
   Genes: ampD [b0110]

20. N-Acetyl-D-glucosamine(anhydrous)N-Acetylmuramyl-tripeptide beta -1,4-N-acetylglucosaminidase
   N-Acetyl-D-glucosamine(anhydrous)N-Acetylmuramyl-tripeptide + H2O -> N-Acetyl-D-glucosamine + 1,6-anhydrous-N-Acetylmuramyl-tripeptide  (cytosol)
   Genes: nagZ [b1107]

21. Anhydrous-N-Acetylmuramyl-tripeptide amidase
   1,6-anhydrous-N-Acetylmuramyl-tripeptide + H2O -> L-alanine-D-glutamate-meso-2,6-diaminoheptanedioate + 1,6-anhydrous-N-Acetylmuramate  (cytosol)
   Genes: ampD [b0110]

22. N-Acetyl-D-glucosamine(anhydrous)N-Acetylmuramyl-tetrapeptide beta -1,4-N-acetylglucosaminidase
   N-Acetyl-D-glucosamine(anhydrous)N-Acetylmuramyl-tetrapeptide + H2O -> N-Acetyl-D-glucosamine + 1,6-anhydrous-N-Acetylmuramyl-tetrapeptide  (cytosol)
   Genes: nagZ [b1107]

23. Anhydrous-N-Acetylmuramyl-tetrapeptide L,D-carboxypeptidase
   1,6-anhydrous-N-Acetylmuramyl-tetrapeptide + H2O -> D-Alanine + 1,6-anhydrous-N-Acetylmuramyl-tripeptide  (cytosol)
   Genes: ldcA [b1192]

24. Anhydrous-N-Acetylmuramyl-tetrapeptide amidase
   1,6-anhydrous-N-Acetylmuramyl-tetrapeptide + H2O -> L-alanine-D-glutamate-meso-2,6-diaminoheptanedioate-D-alanine + 1,6-anhydrous-N-Acetylmuramate  (cytosol)
   Genes: ampD [b0110]

25. N-Acetyl-D-glucosamine(anhydrous)N-Acetylmuramyl-tetrapeptide amidase (periplasm)
   N-Acetyl-D-glucosamine(anhydrous)N-Acetylmuramyl-tetrapeptide + H2O -> L-alanine-D-glutamate-meso-2,6-diaminoheptanedioate-D-alanine + N-Acetyl-D-glucosamine(anhydrous)N-Acetylmuramic acid  (periplasm)
   Genes: amiC [b2817] or amiB [b4169] or amiA [b2435] or amiD [b0867]

26. Tetrapeptide (LalaDgluMdapDala) transport via ABC system (periplasm)
   L-alanine-D-glutamate-meso-2,6-diaminoheptanedioate-D-alanine [periplasm] + ATP [cytosol] + H2O [cytosol] -> L-alanine-D-glutamate-meso-2,6-diaminoheptanedioate-D-alanine [cytosol] + ADP [cytosol] + H+ [cytosol] + Phosphate [cytosol]
   Genes: (oppA [b1243] and oppF [b1247] and oppB [b1244] and oppC [b1245] and oppD [b1246]) or (yejA [b2177] and yejF [b2180] and yejB [b2178] and yejE [b2179])

27. Tetrapeptide L,D-carboxypeptidase (periplasm)
   L-alanine-D-glutamate-meso-2,6-diaminoheptanedioate-D-alanine + H2O -> L-alanine-D-glutamate-meso-2,6-diaminoheptanedioate + D-Alanine  (periplasm)
   Genes: mepS [b2175]

28. Tripeptide (LalaDgluMdap) transport via ABC system (periplasm)
   L-alanine-D-glutamate-meso-2,6-diaminoheptanedioate [periplasm] + ATP [cytosol] + H2O [cytosol] -> L-alanine-D-glutamate-meso-2,6-diaminoheptanedioate [cytosol] + ADP [cytosol] + H+ [cytosol] + Phosphate [cytosol]
   Genes: (oppC [b1245] and oppF [b1247] and oppB [b1244] and mppA [b1329] and oppD [b1246]) or (yejA [b2177] and yejF [b2180] and yejB [b2178] and yejE [b2179]) or (oppC [b1245] and oppF [b1247] and oppD [b1246] and oppB [b1244] and oppA [b1243])

29. GlcNAc-anhMurNAc transport in via proton symport (periplasm)
   N-Acetyl-D-glucosamine(anhydrous)N-Acetylmuramic acid [periplasm] + H+ [periplasm] -> N-Acetyl-D-glucosamine(anhydrous)N-Acetylmuramic acid [cytosol] + H+ [cytosol]
   Genes: ampG [b0433]

30. N-Acetyl-D-glucosamine(anhydrous)N-Acetylmuramyl-tetrapeptide L,D-carboxypeptidase (periplasmic)
   N-Acetyl-D-glucosamine(anhydrous)N-Acetylmuramyl-tetrapeptide + H2O -> D-Alanine + N-Acetyl-D-glucosamine(anhydrous)N-Acetylmuramyl-tripeptide  (periplasm)
   Genes: mepS [b2175]

31. GlcNAc-anhMurNAc tripeptide transport in via proton symport (periplasm)
   N-Acetyl-D-glucosamine(anhydrous)N-Acetylmuramyl-tripeptide [periplasm] + H+ [periplasm] -> N-Acetyl-D-glucosamine(anhydrous)N-Acetylmuramyl-tripeptide [cytosol] + H+ [cytosol]
   Genes: ampG [b0433]

32. N-Acetyl-D-glucosamine(anhydrous)N-Acetylmuramyl-tripeptide amidase (periplasm)
   N-Acetyl-D-glucosamine(anhydrous)N-Acetylmuramyl-tripeptide + H2O -> L-alanine-D-glutamate-meso-2,6-diaminoheptanedioate + N-Acetyl-D-glucosamine(anhydrous)N-Acetylmuramic acid  (periplasm)
   Genes: amiB [b4169] or amiA [b2435] or amiC [b2817] or amiD [b0867]

33. Murein D,D-endopeptidase (murein4px4p) (periplasm)
   H2O + Two disacharide linked murein units, tetrapeptide corsslinked tetrapeptide (A2pm->D-ala) (middle of chain) -> Two linked disacharide tetrapeptide murein units (uncrosslinked, middle of chain)  (periplasm)
   Genes: dacB [b3182] or mepA [b2328] or pbpG [b2134] or mepH [b1655] or mepM [b1856] or mepS [b2175] or ampH [b0376]

34. Murein lytic transglycosylase (murein4p4p) (periplasm)
   Two linked disacharide tetrapeptide murein units (uncrosslinked, middle of chain) -> 2 N-Acetyl-D-glucosamine(anhydrous)N-Acetylmuramyl-tetrapeptide  (periplasm)
   Genes: mltC [b2963] or slt [b4392] or mltA [b2813] or mltB [b2701] or emtA [b1193] or mltF [b2558] or mltD [b0211] or mltG [b1097]

35. Murein D,D-endopeptidase (murein3px4p) (periplasm)
   H2O + Two disacharide linked murein units, tripeptide crosslinked tetrapeptide (A2pm->D-ala) (middle of chain) -> Two linked disacharide tetrapeptide and tripeptide murein units (uncrosslinked, middle of chain)  (periplasm)
   Genes: dacB [b3182] or mepA [b2328] or pbpG [b2134] or mepH [b1655] or mepM [b1856] or mepS [b2175] or ampH [b0376]

36. Murein lytic transglycosylase (murein4p3p) (periplasm)
   Two linked disacharide tetrapeptide and tripeptide murein units (uncrosslinked, middle of chain) -> N-Acetyl-D-glucosamine(anhydrous)N-Acetylmuramyl-tripeptide + N-Acetyl-D-glucosamine(anhydrous)N-Acetylmuramyl-tetrapeptide  (periplasm)
   Genes: mltC [b2963] or slt [b4392] or mltA [b2813] or mltB [b2701] or emtA [b1193] or mltF [b2558] or mltD [b0211] or mltG [b1097]

37. Murein L,D-endopeptidase (murein3px3p) (periplasm)
   H2O + Two disacharide linked murein units, tripeptide crosslinked tripeptide (A2pm->A2pm) (middle of chain) -> Two linked disacharide tripeptide murein units (uncrosslinked, middle of chain)  (periplasm)
   Genes: mepA [b2328]

38. Murein lytic transglycosylase (murein3p3p) (periplasm)
   Two linked disacharide tripeptide murein units (uncrosslinked, middle of chain) -> 2 N-Acetyl-D-glucosamine(anhydrous)N-Acetylmuramyl-tripeptide  (periplasm)
   Genes: slt [b4392] or mltA [b2813] or mltB [b2701] or emtA [b1193] or mltC [b2963] or mltF [b2558] or mltD [b0211] or mltG [b1097]

39. Murein L,D-endopeptidase (murein5px3p) (periplasm)
   H2O + Two disacharide linked murein units, pentapeptide corsslinked tripeptide (A2pm->A2pm) (middle of chain) -> Two linked disacharide pentapeptide and tripeptide murein units (uncrosslinked, middle of chain)  (periplasm)
   Genes: mepA [b2328]

Genes: nagK, mpaA, ycjG, ampD, ldcA, oppC, oppF, oppB, mppA, oppD, yejA, yejF, yejB, yejE, oppA, ampG, pepD, amiC, amiB, amiA, amiD, mepS, anmK, nagZ, ddpX, slt, mltA, mltB, emtA, mltC, mltF, mltD, mltG, dacB, mepA, pbpG, ampH, mepH, mepM, mpl